One subsystem of SRR9220670.asm1 (Gibbons-Lab/2021_microbiome_course_data), a genome-scale metabolic model of an organism or community that the file does not name: 13 reactions and 13 genes.
The model file names no subsystems; reactions are grouped by the subsystem or pathway that their identifiers have in BiGG, VMH, KEGG or MetaCyc, so a group may be only a fragment of its pathway.

reaction | equation | compartment | EC | gene rule | PMID
3-sulfino-alanine transaminase (irreversible) | 3-Sulfino-L-alanine + 2-Oxoglutarate + H+ <-> 3-Sulfinopyruvate + L-Glutamate | cytosol | 2.6.1.1 | k141_10_8 or k141_25_3 | -
Alanyl aminopeptidase (cys-gly) | Cys Gly + H2O -> L-Cysteine + Glycine | cytosol | 3.4.11.1, 3.4.11.2, 3.4.11.23, 3.4.13.-, 3.4.13.18 | k141_16_6 or k141_47_11 or k141_55_35 | -
Cysteine Desulfhydrase | L-Cysteine + H2O -> Hydrogen sulfide + Ammonium + Pyruvate | cytosol | 4.4.1.1, 4.4.1.28, 4.4.1.8 | k141_20_3 or k141_27_43 or k141_54_53 | -
Cysteine synthase | O-Acetyl-L-serine + Hydrogen sulfide -> Acetate + L-Cysteine + H+ | cytosol | 2.5.1.47, 2.5.1.65 | k141_2_48 or k141_54_53 | -
Cysteine transaminase | 2-Oxoglutarate + L-Cysteine -> L-Glutamate + Mercaptopyruvate | cytosol | 2.6.1.1, 2.6.1.3 | k141_10_8 or k141_25_3 | -
Cysteine synthase | O-Acetyl-L-serine + Hydrogen sulfide -> Acetate + L-Cysteine + H+ | cytosol | 2.5.1.47, 2.5.1.65 | k141_2_48 | -
ASPA2 | 3-Sulfino-L-alanine + 2-Oxoglutarate + H+ -> 3-Sulfinopyruvate + L-Glutamate | cytosol | - | k141_10_8 | -
Phosphoadenylyl-sulfate reductase (thioredoxin) | 3'-Phosphoadenylyl sulfate + Reduced thioredoxin -> 2 H+ + Adenosine 3',5'-bisphosphate + Sulfite + Oxidized thioredoxin | cytosol | 1.8.4.8 | k141_60_15 | -
Sulfite reductase (NADPH2) | 5 H+ + 3 NADPH + Sulfite -> 3 H2O + Hydrogen sulfide + 3 NADP+ | cytosol | 1.8.1.2 | k141_73_57 | -
Serine O-acetyltransferase | Acetyl-CoA + L-Serine <-> O-Acetyl-L-serine + CoA | cytosol | 2.3.1.30 | k141_42_29 | -
Cysteine synthase  Thiosulfate | O-Acetyl-L-serine + Reduced thioredoxin + Thiosulfate -> Acetate + L-Cysteine + H+ + Sulfite + Oxidized thioredoxin | cytosol | 2.5.1.47, 2.5.1.49, 4.2.99.8 | k141_2_48 or k141_54_53 | -
O-acetyl-L-serine sulfhydrylase | O-Acetyl-L-serine + Thiosulfate -> Acetate + S-Sulfo-L-cysteine | cytosol | 2.5.1.47 | k141_2_48 or k141_3_7 | -
S-sulfo-L-cysteine sulfite lyase | 2 Reduced glutathione + S-Sulfo-L-cysteine -> L-Cysteine + Oxidized glutathione + H+ + Sulfite | cytosol | - | - | -

Genes: k141_10_8, k141_25_3, k141_2_48, k141_54_53, k141_16_6, k141_47_11, k141_55_35, k141_20_3, k141_27_43, k141_60_15, k141_42_29, k141_3_7, k141_73_57

Subsystem: Cysteine Metabolism